GCA_000026225.1 (dienerlab/2026_strain_course): 4-nitrophenol degradation I
Organism: an organism or community that the file does not name
5 reactions and 7 genes.

1. 4-Hydroxymuconic-semialdehyde:NAD+ oxidoreductase (rxn03551_c0), EC 1.2.1.61
   H2O + NAD + 4-Hydroxymuconic semialdehyde => 2 H+ + NADH + Maleylacetate  (cytosol)
   Genes: CU928158_2_1428 or CU928158_2_1459 or CU928158_2_1518 or CU928158_2_2914 or CU928158_2_3404 or CU928158_2_382

2. 3-oxoadipate:NAD+ oxidoreductase (rxn02141_c0), EC 1.3.1.32
   H+ + NADH + Maleylacetate => NAD + 3-Oxoadipate  (cytosol)
   Genes: CU928158_2_1428 or CU928158_2_1459 or CU928158_2_1518 or CU928158_2_2914 or CU928158_2_3404 or CU928158_2_382

3. 3-oxoadipate:NADP+ oxidoreductase (rxn02142_c0), EC 1.3.1.32
   H+ + NADPH + Maleylacetate => NADP + 3-Oxoadipate  (cytosol)
   Genes: CU928158_2_1428 or CU928158_2_1459 or CU928158_2_1518 or CU928158_2_2914 or CU928158_2_3404 or CU928158_2_382

4. NADPH:p-benzoquinone oxidoreductase (rxn03558_c0), EC 1.6.5.6
   H+ + NADPH + Chinone => NADP + Quinol  (cytosol)
   Genes: CU928158_2_1076

5. maleylacetate reductase (rxn16086_c0), EC 1.3.1.32
   H+ + NADH + 5-Methylmaleylacetate => NAD + 2-Methyl-3-oxoadipate  (cytosol)
   Genes: CU928158_2_1428 or CU928158_2_1459 or CU928158_2_1518 or CU928158_2_2914 or CU928158_2_3404 or CU928158_2_382